Path2Models BMID000000142551: Tryptophan metabolism
Organism: Escherichia coli O104:H4 (strain 2009EL-2050)
6 reactions and 9 genes.
The model assigns no subsystems; reactions are grouped by the KEGG pathway of their KEGG reaction, so a group may be only a fragment of its pathway. Arrows are two-way because the pipeline did not curate directions.

1. (S)-3-Hydroxybutanoyl-CoA hydro-lyase, EC 4.2.1.-, 4.2.1.116, 4.2.1.17, 4.2.1.55
   H2O + crotonoyl-CoA(4-) <=> (S)-3-hydroxybutanoyl-CoA(4-)  (intracellular)
   Genes: O3M_07740 or O3M_13480 or O3M_24555
   KEGG R03026

2. (S)-3-Hydroxybutanoyl-CoA:NAD+ oxidoreductase, EC 1.1.1.157, 1.1.1.211, 1.1.1.35
   H(+) + NADH(2-) + acetoacetyl-CoA(4-) <=> (S)-3-hydroxybutanoyl-CoA(4-) + NAD(+)  (intracellular)
   Genes: O3M_07740 or O3M_24555 or O3M_13470
   KEGG R01975

3. 2-oxoadipate dehydrogenase complex, EC 1.2.1.52, 1.2.4.2, 1.8.1.4, 2.3.1.61
   CoA + 2-oxoadipate(2-) + NAD(+) <=> NADH(2-) + CO(2) + glutaryl-CoA(5-)  (intracellular)
   Genes: O3M_17995
   KEGG R01933

4. Acetyl-CoA:acetyl-CoA C-acetyltransferase, EC 2.3.1.16, 2.3.1.9
   CoA + acetoacetyl-CoA(4-) <=> 2 acetyl-CoA(4-)  (intracellular)
   Genes: O3M_05335
   KEGG R00238

5. R02670, EC 1.11.1.21, 1.11.1.6
   2 H(+) + 2 hydrogen peroxide + 2 superoxide + Cinnavalininate <=> 2 3-hydroxyanthranilate + 4 dioxygen  (intracellular)
   Genes: O3M_11285 or O3M_24040
   KEGG R02670

6. L-tryptophan indole-lyase (deaminating; pyruvate-forming), EC 4.1.99.1
   H2O + L-tryptophan zwitterion <=> NH4(+) + pyruvate + indole  (intracellular)
   Genes: O3M_25225
   KEGG R00673

Genes: O3M_07740, O3M_24555, O3M_13470, O3M_13480, O3M_05335, O3M_11285, O3M_24040, O3M_17995, O3M_25225